One subsystem of iIT341 (SBRG/bigg_models), a genome-scale metabolic model of Helicobacter pylori 26695: 36 reactions and 24 genes.

1. S-adenosylhomocysteine nucleosidase, EC 3.2.2.9
   S-Adenosyl-L-homocysteine + H2O => Adenine + S-Ribosyl-L-homocysteine  (cytosol)
   Genes: HP0089

2. S-ribosylhomocysteine cleavage enzyme, EC 4.4.1.21
   S-Ribosyl-L-homocysteine => L-Homocysteine + 4,5-dihydroxy-2,3-pentanedione  (cytosol)
   Genes: HP0105

3. 4,5-dihydroxy-2,3-pentanedione cyclization (spontaneous)
   4,5-dihydroxy-2,3-pentanedione => H2O + 4-hydroxy-5-methyl-3(2H)-furanone  (cytosol)

4. Alcohol dehydrogenase (ethanol, NADP), EC 1.1.1.1, 1.1.1.184, 1.1.1.2
   Ethanol + NADP+ <=> NADPH + Acetaldehyde + H+  (cytosol)
   Genes: HP1104

5. Amidase, EC 3.5.1.11, 3.5.1.4
   H2O + 2-Phenylacetamide => Phenylacetic acid + Ammonium  (cytosol)
   Genes: HP0294

6. Amidase, EC 3.5.1.4
   H2O + acetamide => Ammonium + Acetate  (cytosol)
   Genes: HP0294

7. Acetate kinase, EC 2.7.2.1, 2.7.2.15
   ATP + Acetate <=> ADP + Acetyl phosphate  (cytosol)
   Genes: HP0903

8. Phosphotransacetylase, EC 2.3.1.8
   Acetyl-CoA + Phosphate <=> CoA + Acetyl phosphate  (cytosol)
   Genes: HP0905

9. Acetyl-CoA synthetase, EC 6.2.1.1
   Acetate + ATP + CoA => Diphosphate + Acetyl-CoA + AMP  (cytosol)
   Genes: HP1045

10. Acetyl-CoA C-acetyltransferase, EC 2.3.1.9
   2 Acetyl-CoA <=> Acetoacetyl-CoA + CoA  (cytosol)
   Genes: HP0690

11. R311-RXN, EC 3.5.1.4
   acrylamide + H2O => Ammonium + Acrylate  (cytosol)
   Genes: HP0294

12. Dimethylallyltranstransferase, EC 2.5.1.1
   Dimethylallyl diphosphate + Isopentenyl diphosphate => Diphosphate + Geranyl diphosphate  (cytosol)
   Genes: HP0929

13. Geranyltranstransferase, EC 2.5.1.10
   Geranyl diphosphate + Isopentenyl diphosphate => Diphosphate + Farnesyl diphosphate  (cytosol)
   Genes: HP0929

14. Octaprenyl pyrophosphate synthase, EC 2.5.1.90
   5 Isopentenyl diphosphate + Farnesyl diphosphate => 5 Diphosphate + all-trans-Octaprenyl diphosphate  (cytosol)
   Genes: HP0240

15. Undecaprenyl diphosphate synthase, EC 2.5.1, 2.5.1.31, 2.5.1.
   8 Isopentenyl diphosphate + Farnesyl diphosphate => 8 Diphosphate + Undecaprenyl diphosphate  (cytosol)
   Genes: HP1221

16. D Fructose 1 phosphate D glyceraldehyde 3 phosphate lyase, EC 4.1.2.13
   D-Fructose 1-phosphate <=> Dihydroxyacetone phosphate + D-Glyceraldehyde  (cytosol)
   Genes: HP0176

17. FORAMD, EC 3.5.1.49
   Formamide + H2O => Ammonium + Formate  (cytosol)
   Genes: HP1238

18. GALU
   D-Glucose 1-phosphate + UTP + H+ <=> UDPglucose + Diphosphate  (cytosol)
   Genes: HP0646

19. GCALDDr
   H2O + Glycolaldehyde + NAD+ <=> NADH + 2 H+ + Glycolate  (cytosol)

20. Glycolate oxidase, EC 1.1.3.15
   O2 + Glycolate => Glyoxylate + Hydrogen peroxide  (cytosol)
   Genes: HP0509

21. Glutamate racemase, EC 5.1.1.3
   D-Glutamate <=> L-Glutamate  (cytosol)
   Genes: HP0549

22. G glutamyltransferase, EC 2.3.2.2
   Reduced glutathione + L-Alanine => Cys-Gly + 5-L-Glutamyl-L-alanine  (cytosol)
   Genes: HP1118

23. Carboxylic acid dissociation
   CO2 + H2O <=> carbonic acid  (cytosol)

24. Carboxylic acid dissociation
   Bicarbonate + H+ <=> carbonic acid  (cytosol)

25. HCO3 equilibration reaction, EC 4.2.1.1
   H2O + CO2 <=> Bicarbonate + H+  (cytosol)
   Genes: (HP0004) or (HP1186)

26. Lactate racemase, EC 5.1.2.1
   L-Lactate <=> D-Lactate  (cytosol)

27. MDRPDr
   5-Methylthio-5-deoxy-D-ribulose 1-phosphate <=> 2,3-diketo-5-methylthio-1-phosphopentane + H2O  (cytosol)

28. Malic enzyme (NAD), EC 1.1.1.38, 1.1.1.39
   L-Malate + NAD+ <=> NADH + CO2 + Pyruvate  (cytosol)

29. Pyruvate decarboxylase, EC 4.1.1.1
   Pyruvate + H+ => Acetaldehyde + CO2  (cytosol)

30. Phosphoglucomutase, EC 5.4.2.2, 5.4.2.5, 5.4.2.8
   D-Glucose 1-phosphate <=> D-Glucose 6-phosphate  (cytosol)

31. Inorganic diphosphatase, EC 3.6.1.1
   H2O + Diphosphate => 2 Phosphate + H+  (cytosol)
   Genes: HP0620

32. Sulfate adenyltransferase, EC 2.7.7.4
   H2O + ATP + Sulfate + GTP => Diphosphate + Phosphate + GDP + Adenosine 5'-phosphosulfate  (cytosol)

33. Adenylyl-sulfate kinase, EC 2.7.1.25
   ATP + Adenosine 5'-phosphosulfate => H+ + ADP + 3'-Phosphoadenylyl sulfate  (cytosol)

34. Phosphoadenylyl-sulfate reductase (thioredoxin), EC 1.8.4.8
   Reduced thioredoxin + 3'-Phosphoadenylyl sulfate => 2 H+ + Oxidized thioredoxin + Adenosine 3',5'-bisphosphate + Sulfite  (cytosol)

35. Sulfite reductase (NADPH2), EC 1.8.1.2
   Hydrogen sulfide + 3 H2O + 3 NADP+ <=> 5 H+ + Sulfite + 3 NADPH  (cytosol)

36. Thioredoxin reductase (NADPH), EC 1.6.4.5, 1.8.1.9
   NADPH + Oxidized thioredoxin + H+ => Reduced thioredoxin + NADP+  (cytosol)
   Genes: (HP0824 and HP1458) and (HP0825 and HP1164)

Genes: HP0690, HP0903, HP1045, HP0089, HP1104, HP0294, HP0929, HP0176, HP1238, HP0646, HP0549, HP0509, HP1118, HP0004, HP1186, HP0240, HP0620, HP0905, HP0105, HP0824, HP1458, HP0825, HP1164, HP1221

Subsystem: Others